One subsystem of 777.26 (emmamglass/Bacterial_Pathogens_GENRE_Database), a genome-scale metabolic model of Coxiella burnetii: 4 reactions and 5 genes.
The model file names no subsystems; reactions are grouped by the subsystem or pathway that their identifiers have in BiGG, VMH, KEGG or MetaCyc, so a group may be only a fragment of its pathway.
The model names genes by KEGG entries, such as vba:IMCC26134_13785. These are probably homologs, not this organism's own genes.

- D-Glutamine + H2O => D-Glutamate + NH3 in the cytosol. D-Glutamine amidohydrolase (EC 3.5.1.2, 3.5.1.35, 3.5.1.38), encoded by vba:IMCC26134_13785.
- UDP-N-acetylmuramoyl-L-alanine + ATP + D-Glutamate => UDP-N-acetylmuramoyl-L-alanyl-D-glutamate + ADP + Phosphate + H+ in the cytosol. UDP-N-acetylmuramoyl-L-alanine:D-glutamate ligase(ADP-forming) (EC 6.3.2.9), encoded by cbu:CBU_0131.
- L-Glutamate <=> D-Glutamate in the cytosol. Glutamate Racemase (EC 5.1.1.3), encoded by cbu:CBU_0298.
- ATP + L-Alanine + UDP-MurNAc => ADP + Phosphate + H+ + UDP-N-acetylmuramoyl-L-alanine in the cytosol. UDP-N-acetylmuramate:L-alanine ligase (ADP-forming) (EC 6.3.2.8), encoded by cbu:CBU_0136 or mcg:GL4_0392.

Genes: vba:IMCC26134_13785, cbu:CBU_0131, cbu:CBU_0136, mcg:GL4_0392, cbu:CBU_0298

Subsystem: D-Glutamine and D-glutamate metabolism